Nitrogen cycle - Sphingobium phenoxybenzoativorans
KEGG pathway spph01310
Organism: Sphingobium phenoxybenzoativorans (Prokaryotes > Bacteria > Alphaproteobacteria > Sphingobium)
The steps and any description are KEGG's general ones. This genome's genes are matched to them by orthology.
Only part of this genome's gene assignments is listed here.
Class: Pathway map

This map is essentially the same as map00910 Nitrogen metabolism, but an emphasis here is how chemical compounds are transformed as a biogeochemical cycle and how different microorganisms are involved in specific transformation processes represented by KEGG module M numbers. They include: nitrogen fixation of converting atmospheric nitrogen to ammonia by diazotrophs, such as Rhizobium and Klebsiella, nitrification or oxidation of ammonia to nitrite and nitrate by denitrifying bacteria, such as Nitrosospira, denitrification or reduction of nitrate ultimately to molecular nitrogen by denitrifying bacteria, such as Pseudomonas, dissimilatory nitrate reduction from nitrate to ammonia by many bacteria including Enterobacteria, and annamox or anaerobic ammonium oxidation for conversion of nitrite and ammonium ion directly to molecular nitrogen by certain Planctomycetota. In the nitrogen cycle, eukaryotes are involved only in the energy-consuming assimilatory nitrate reduction. More details of organism groups responsible for each transformation step can be viewed from Taxonomy mapping.

Assimilatory nitrate reduction, nitrate => ammonia (module M00531, complete in this genome)
(1) Nitrate => Nitrite. Nitrite + Acceptor + H2O <=> Nitrate + Reduced acceptor (R00798, EC 1.7.99.-). Catalysed by assimilatory nitrate reductase catalytic subunit: KFK14_09625, KFK14_10410, KFK14_23805.
(2) Nitrite => Ammonia. Ammonia + 3 NAD+ + 2 H2O <=> Nitrite + 3 NADH + 3 H+ (R00787, EC 1.7.1.4). Catalysed by nitrite reductase [NAD(P)H] small subunit: nirD (KFK14_09630), nirD (KFK14_10405); nitrite reductase [NAD(P)H] large subunit: nirB (KFK14_10400). Alternatively: Ammonia + 3 NADP+ + 2 H2O <=> Nitrite + 3 NADPH + 3 H+ (R00789, EC 1.7.1.4). Catalysed by nitrite reductase [NAD(P)H] small subunit: nirD; nitrite reductase [NAD(P)H] large subunit: nirB.

Modules complete in this genome
* Assimilatory nitrate reduction, nitrate => ammonia (M00531)
